Chloroalkane and chloroalkene degradation in an organism or community that the file does not name
Subsystem of Mycobacterium_SEED_model (GalanVE/MeIA_2025_Bioinformatica), a genome-scale metabolic model of an organism or community that the file does not name. It holds 3 reactions and 11 genes.
The model file names no subsystems; reactions are grouped by the subsystem or pathway that their identifiers have in BiGG, VMH, KEGG or MetaCyc, so a group may be only a fragment of its pathway.

1. trans-3-Chloro-2-propene-1-ol:NAD+ oxidoreductase, EC 1.1.1.1
   NAD + trans-3-Chloro-2-propene-1-ol ⇌ NADH + H+ + 3-Chloroallyl aldehyde  (cytosol_0)
   Genes: fig|6666666.1447716.peg.4463 or fig|6666666.1447716.peg.4446 or fig|6666666.1447716.peg.997 or fig|6666666.1447716.peg.4633 or fig|6666666.1447716.peg.2121 or fig|6666666.1447716.peg.2078 or fig|6666666.1447716.peg.3459

2. cis-3-Chloro-2-propene-1-ol:NAD+ oxidoreductase, EC 1.1.1.1
   NAD + cis-3-Chloro-2-propene-1-ol ⇌ NADH + H+ + cis-3-Chloroallyl aldehyde  (cytosol_0)
   Genes: fig|6666666.1447716.peg.2078 or fig|6666666.1447716.peg.3459 or fig|6666666.1447716.peg.2121 or fig|6666666.1447716.peg.4633 or fig|6666666.1447716.peg.4463 or fig|6666666.1447716.peg.4446 or fig|6666666.1447716.peg.997

3. dichloromethane chloride lyase adding H2O chloride hydrolysing formaldehyde forming, EC 4.5.1.3
   H2O + Dichloromethane ⇌ Formaldehyde + 2 H+ + 2 Cl-  (cytosol_0)
   Genes: fig|6666666.1447716.peg.500 or fig|6666666.1447716.peg.4596 or fig|6666666.1447716.peg.1476 or fig|6666666.1447716.peg.4844

Genes: fig|6666666.1447716.peg.4463, fig|6666666.1447716.peg.4446, fig|6666666.1447716.peg.997, fig|6666666.1447716.peg.4633, fig|6666666.1447716.peg.2121, fig|6666666.1447716.peg.2078, fig|6666666.1447716.peg.3459, fig|6666666.1447716.peg.500, fig|6666666.1447716.peg.4596, fig|6666666.1447716.peg.1476, fig|6666666.1447716.peg.4844